Methylglyoxal Metabolism in an organism or community that the file does not name
Subsystem of SRR9206441.asm1 (Gibbons-Lab/2021_microbiome_course_data), a genome-scale metabolic model of an organism or community that the file does not name. It holds 6 reactions and 7 genes.
The model file names no subsystems; reactions are grouped by the subsystem or pathway that their identifiers have in BiGG, VMH, KEGG or MetaCyc, so a group may be only a fragment of its pathway.

1. Methylglyoxal synthase, EC 4.2.3.3
   Dihydroxyacetone phosphate => Methylglyoxal + Phosphate  (cytosol)
   Genes: k141_2618_2 (can also be spontaneous)
   Rhea 17937, 17938; KEGG R01016; MetaNetX MNXR101551

2. Aldose reductase (methylglyoxal), EC 1.1.1.-
   H+ + Methylglyoxal + Nicotinamide adenine dinucleotide phosphate - reduced => Acetol cytosol + Nicotinamide adenine dinucleotide phosphate  (cytosol)
   Genes: k141_214_2 or k141_2348_2 or k141_714_4
   Rhea 27986, 27987; KEGG R02528; MetaNetX MNXR95788

3. D-Lactaldehyde:NAD+ 1-oxidoreductase, EC 1.1.1.78, 1.1.1.79
   H+ + Methylglyoxal + Nicotinamide adenine dinucleotide - reduced => D-Lactaldehyde + Nicotinamide adenine dinucleotide  (cytosol)
   Genes: k141_714_4
   Rhea 24528, 24529; KEGG R02527; MetaNetX MNXR101008

4. Lacaldehyde reductase (R-propane-1,2-diol forming), EC 1.1.1.77
   H+ + D-Lactaldehyde + Nicotinamide adenine dinucleotide - reduced <=> (R)-Propane-1,2-diol + Nicotinamide adenine dinucleotide  (cytosol)
   Genes: k141_2646_9 or k141_714_4
   Rhea 23872, 23873; KEGG R03080; MetaNetX MNXR95713

5. Lactoylglutathione lyase, EC 4.4.1.5
   Reduced glutathione + Methylglyoxal => (R)-S-Lactoylglutathione  (cytosol)
   Genes: k141_938_1
   Rhea 19069, 19070; KEGG R02530; MetaNetX MNXR100355

6. Hydroxyacylglutathione hydrolase, EC 3.1.2.6
   H2O + (R)-S-Lactoylglutathione => Reduced glutathione + H+ + D-Lactate  (cytosol)
   Genes: k141_529_1
   Rhea 25245, 25246; KEGG R01736; MetaNetX MNXR100353

Genes: k141_214_2, k141_2348_2, k141_714_4, k141_529_1, k141_2646_9, k141_938_1, k141_2618_2